Carbohydrate Metabolism in an organism or community that the file does not name
Subsystem of SRR9206407.asm1 (Gibbons-Lab/2021_microbiome_course_data), a genome-scale metabolic model of an organism or community that the file does not name. It holds 6 reactions and 3 genes.
The model file names no subsystems; reactions are grouped by the subsystem or pathway that their identifiers have in BiGG, VMH, KEGG or MetaCyc, so a group may be only a fragment of its pathway.

1. Acetate CoA ligase AMP-forming (ACOAM)
   Acetate + ATP → Acetyl adenylate + Diphosphate  (cytosol)
   Genes: k141_56_97

2. Acetyl adenylate CoA ligase AMP-forming (AACLAM)
   Acetyl adenylate + CoA ⇌ Acetyl-CoA + AMP  (cytosol)
   Genes: k141_56_97

3. Alpha-D-Glucose 1-epimerase (GLCE)
   D-Glucose ⇌ Beta-D-Glucose  (cytosol)
   Genes: k141_29_165

4. ATP D-glucose 6-phosphotransferase (GLCBPP)
   ATP + Beta-D-Glucose → ADP + Beta D glucose 6 phosphate + H+  (cytosol)
   Genes: k141_56_6

5. Aldose 1-epimerase (GalMr), EC 5.1.3.3
   Alpha D-glucose ⇌ D-Glucose  (cytosol)
   Genes: k141_29_165
   MetaNetX MNXR137960

6. Hexokinase (D-glucose:ATP) (HEX1_1)
   ATP + D-Glucose → ADP + D-Glucose 6-phosphate + H+  (cytosol)
   Genes: k141_56_6